# Cardiolipin Biosynthesis CL(10:0/17:0/i-18:0/25:0) (SMP0178541)

Organism: Homo sapiens
Category: Metabolic

## Summary
Cardiolipin (CL) is an important component of the inner mitochondrial membrane where it constitutes about 20% of the total lipid composition. It is essential for the optimal function of numerous enzymes that are involved in mitochondrial energy metabolism (Wikipedia). Cardiolipin biosynthesis occurs mainly in the mitochondria, but there also exists an alternative synthesis route for CDP-diacylglycerol that takes place in the endoplasmic reticulum. This second route may supplement this pathway. All membrane-localized enzymes are coloured dark green in the image. First, dihydroxyacetone phosphate (or glycerone phosphate) from glycolysis is used by the cytosolic enzyme glycerol-3-phosphate dehydrogenase [NAD(+)] to synthesize sn-glycerol 3-phosphate. Second, the mitochondrial outer membrane enzyme glycerol-3-phosphate acyltransferase esterifies an acyl-group to the sn-1 position of sn-glycerol 3-phosphate to form 1-acyl-sn-glycerol 3-phosphate (lysophosphatidic acid or LPA). Third, the enzyme 1-acyl-sn-glycerol-3-phosphate acyltransferase converts LPA into phosphatidic acid (PA or 1,2-diacyl-sn-glycerol 3-phosphate) by esterifying an acyl-group to the sn-2 position of the glycerol backbone. PA is then transferred to the inner mitochondrial membrane to continue cardiolipin synthesis. Fourth, magnesium-dependent phosphatidate cytidylyltransferase catalyzes the conversion of PA into CDP-diacylglycerol. Fifth, CDP-diacylglycerol--glycerol-3-phosphate 3-phosphatidyltransferase synthesizes phosphatidylglycerophosphate (PGP). Sixth, phosphatidylglycerophosphatase and protein-tyrosine phosphatase dephosphorylates PGP to form phosphatidylglycerol (PG). Last, cardiolipin synthase catalyzes the synthesis of cardiolipin by transferring a phosphatidyl group from a second CDP-diacylglycerol to PG. It requires a divalent metal cation cofactor.

## References
PMID 16678169, PMID 21173190, PMID 22409430, PMID 18238778, PMID 24549054, PMID 7772607, PMID 14702039, PMID 17974005